One subsystem of bin_219 (David-Lee86/min-com-choc), a genome-scale metabolic model of an organism or community that the file does not name: 4 reactions and 3 genes.

- 5'-deoxyadenosine + H2O -> 5-deoxy-D-ribose + adenine in the cytosol. 5'-deoxyadenosine nuclosidase, encoded by bin_219_contig34_27266_27787_+.
- ATP + 5-deoxy-D-ribose -> ADP + 5-deoxy-α-D-ribose 1-phosphate + H+ in the cytosol. RXN-21317, encoded by bin_219_contig30_5297_6484_+.
- 5-deoxy-α-D-ribose 1-phosphate <-> 5-deoxy-D-ribulose 1-phosphate in the cytosol. RXN-21315, encoded by bin_219_contig42_163249_164355_+.
- 5-deoxy-D-ribulose 1-phosphate <-> glycerone phosphate + acetaldehyde in the cytosol. RXN-21316, no gene assigned.

Genes: bin_219_contig42_163249_164355_+, bin_219_contig34_27266_27787_+, bin_219_contig30_5297_6484_+

Subsystem: 5'-deoxyadenosine degradation II